Glycosylphosphatidylinositol (GPI)-anchor biosynthesis in Homo sapiens
Subsystem of ecModel_batch (SysBioChalmers/EnzymeConstrained_humanModels), a genome-scale metabolic model of Homo sapiens. It holds 78 reactions and 24 genes.

1. (arm)
   PI pool + UDP-N-acetylglucosamine => pmet_HMR_8379  (cytosol)
   Genes: PIGQ or PIGH or PIGC or HERC3 or PYURF or PIGA or PIGP

2. (No1)
   pmet_HMR_8379 [cytosol] + 0.00029869 prot_Q9BRB3 [extracellular] => H+ [cytosol] + N-acetyl-D-glucosaminylphosphatidylinositol [cytosol] + UDP [cytosol]
   Genes: PIGQ

3. (No1)
   H2O [cytosol] + N-acetyl-D-glucosaminylphosphatidylinositol [cytosol] + 1.6614e-07 prot_Q9Y2B2 [extracellular] => 6-(alpha-D-glucosaminyl)-1-phosphatidyl-1D-myo-inositol [cytosol] + acetate [cytosol]
   Genes: PIGL

4. HMR_8381, EC 2.3.-.-
   6-(alpha-D-glucosaminyl)-1-phosphatidyl-1D-myo-inositol + palmitoyl-CoA => CoA + glucosaminyl-acylphosphatidylinositol  (cytosol)
   Genes: PIGW

5. (No2)
   pmet_HMR_8379 [cytosol] + 0.00029869 prot_Q14442 [extracellular] => H+ [cytosol] + N-acetyl-D-glucosaminylphosphatidylinositol [cytosol] + UDP [cytosol]
   Genes: PIGH

6. (No3)
   pmet_HMR_8379 [cytosol] + 0.00029869 prot_Q92535 [extracellular] => H+ [cytosol] + N-acetyl-D-glucosaminylphosphatidylinositol [cytosol] + UDP [cytosol]
   Genes: PIGC

7. (No4)
   pmet_HMR_8379 [cytosol] + 2.4155e-07 prot_Q15034 [extracellular] => H+ [cytosol] + N-acetyl-D-glucosaminylphosphatidylinositol [cytosol] + UDP [cytosol]
   Genes: HERC3

8. (No5)
   pmet_HMR_8379 [cytosol] + 0.00029869 prot_Q96I23 [extracellular] => H+ [cytosol] + N-acetyl-D-glucosaminylphosphatidylinositol [cytosol] + UDP [cytosol]
   Genes: PYURF

9. (No6)
   pmet_HMR_8379 [cytosol] + 0.00029869 prot_P37287 [extracellular] => H+ [cytosol] + N-acetyl-D-glucosaminylphosphatidylinositol [cytosol] + UDP [cytosol]
   Genes: PIGA

10. (No7)
   pmet_HMR_8379 [cytosol] + 0.00029869 prot_P57054 [extracellular] => H+ [cytosol] + N-acetyl-D-glucosaminylphosphatidylinositol [cytosol] + UDP [cytosol]
   Genes: PIGP

11. (arm)
   PI pool + UDP-N-acetylglucosamine => pmet_HMR_7185  (endoplasmic reticulum)
   Genes: PIGQ or PIGH or PIGC or HERC3 or PYURF or PIGA or PIGP

12. (No1)
   0.00029869 prot_Q9BRB3 [extracellular] + pmet_HMR_7185 [endoplasmic reticulum] => H+ [endoplasmic reticulum] + N-acetyl-D-glucosaminylphosphatidylinositol [endoplasmic reticulum] + UDP [endoplasmic reticulum]
   Genes: PIGQ

13. (No1)
   H2O [endoplasmic reticulum] + N-acetyl-D-glucosaminylphosphatidylinositol [endoplasmic reticulum] + 1.6614e-07 prot_Q9Y2B2 [extracellular] => 6-(alpha-D-glucosaminyl)-1-phosphatidyl-1D-myo-inositol [endoplasmic reticulum] + acetate [endoplasmic reticulum]
   Genes: PIGL

14. HMR_7187, EC 2.3.-.-
   6-(alpha-D-glucosaminyl)-1-phosphatidyl-1D-myo-inositol + palmitoyl-CoA => CoA + glucosaminyl-acylphosphatidylinositol  (endoplasmic reticulum)
   Genes: PIGW

15. (arm)
   dolichyl-phosphate-D-mannose + glucosaminyl-acylphosphatidylinositol => pmet_HMR_8383  (endoplasmic reticulum)
   Genes: PIGM or PIGX

16. (No1)
   5.0875e-08 prot_Q9H3S5 [extracellular] + pmet_HMR_8383 [endoplasmic reticulum] => dolichyl-phosphate [endoplasmic reticulum] + mgacpail heparan sulfate [endoplasmic reticulum]
   Genes: PIGM

17. (No1)
   dolichyl-phosphate-D-mannose [endoplasmic reticulum] + mgacpail heparan sulfate [endoplasmic reticulum] + 5.0875e-08 prot_Q9NUD9 [extracellular] => dolichyl-phosphate [endoplasmic reticulum] + m2gacpail heparan sulfate [endoplasmic reticulum]
   Genes: PIGV

18. (No1)
   dolichyl-phosphate-D-mannose [endoplasmic reticulum] + m2gacpail heparan sulfate [endoplasmic reticulum] + 5.0875e-08 prot_Q92521 [extracellular] => dolichyl-phosphate [endoplasmic reticulum] + m3gacpail heparan sulfate [endoplasmic reticulum]
   Genes: PIGB

19. (arm)
   m3gacpail heparan sulfate + PE-LD pool => pmet_HMR_8393  (endoplasmic reticulum)
   Genes: PIGF or PIGO or PIGG

20. (No1)
   pmet_HMR_8393 [endoplasmic reticulum] + 2.8935e-08 prot_Q07326 [extracellular] => 1,2-diacylglycerol-LD-PE pool [endoplasmic reticulum] + em3gacpail heparan sulfate [endoplasmic reticulum]
   Genes: PIGF

21. (arm)
   em3gacpail heparan sulfate + PE-LD pool => pmet_HMR_8395  (endoplasmic reticulum)
   Genes: PIGF or PIGG

22. (No1)
   2.8935e-08 prot_Q07326 [extracellular] + pmet_HMR_8395 [endoplasmic reticulum] => 1,2-diacylglycerol-LD-PE pool [endoplasmic reticulum] + emem2gacpail heparan sulfate [endoplasmic reticulum]
   Genes: PIGF

23. (No1)
   emem2gacpail heparan sulfate [endoplasmic reticulum] + PE-LD pool [endoplasmic reticulum] + 2.8935e-08 prot_O95427 [extracellular] => 1,2-diacylglycerol-LD-PE pool [endoplasmic reticulum] + gpi heparan sulfate [endoplasmic reticulum]
   Genes: PIGN

24. (arm)
   glycophosphatidylinositol-(GPI)-anchored-protein-precursor + gpi heparan sulfate => pmet_HMR_8404  (endoplasmic reticulum)
   Genes: PIGS or PIGU or PIGT or PIGK or GPAA1

25. (No1)
   7.0146e-10 prot_Q96S52 [extracellular] + pmet_HMR_8404 [endoplasmic reticulum] => gpi [endoplasmic reticulum] + gpi [endoplasmic reticulum]
   Genes: PIGS

26. (No1)
   gpi [endoplasmic reticulum] + H2O [endoplasmic reticulum] + 2.2011e-08 prot_Q75T13 [extracellular] => dgpi [endoplasmic reticulum] + H+ [endoplasmic reticulum] + palmitate [endoplasmic reticulum]
   Genes: PGAP1

27. (No2)
   7.0146e-10 prot_Q9H490 [extracellular] + pmet_HMR_8404 [endoplasmic reticulum] => gpi [endoplasmic reticulum] + gpi [endoplasmic reticulum]
   Genes: PIGU

28. (No3)
   7.0146e-10 prot_Q969N2 [extracellular] + pmet_HMR_8404 [endoplasmic reticulum] => gpi [endoplasmic reticulum] + gpi [endoplasmic reticulum]
   Genes: PIGT

29. (No4)
   7.0146e-10 prot_Q92643 [extracellular] + pmet_HMR_8404 [endoplasmic reticulum] => gpi [endoplasmic reticulum] + gpi [endoplasmic reticulum]
   Genes: PIGK

30. (No5)
   7.0146e-10 prot_O43292 [extracellular] + pmet_HMR_8404 [endoplasmic reticulum] => gpi [endoplasmic reticulum] + gpi [endoplasmic reticulum]
   Genes: GPAA1

31. (No2)
   2.8935e-08 prot_Q5H8A4 [extracellular] + pmet_HMR_8395 [endoplasmic reticulum] => 1,2-diacylglycerol-LD-PE pool [endoplasmic reticulum] + emem2gacpail heparan sulfate [endoplasmic reticulum]
   Genes: PIGG

32. (No1)
   em3gacpail heparan sulfate [endoplasmic reticulum] + PE-LD pool [endoplasmic reticulum] + 2.8935e-08 prot_O95427 [extracellular] => 1,2-diacylglycerol-LD-PE pool [endoplasmic reticulum] + em2emgacpail heparan sulfate [endoplasmic reticulum]
   Genes: PIGN

33. (No1)
   dolichyl-phosphate-D-mannose [endoplasmic reticulum] + em2emgacpail heparan sulfate [endoplasmic reticulum] + 5.0875e-08 prot_Q86VD9 [extracellular] => dolichyl-phosphate [endoplasmic reticulum] + mem2emgacpail heparan sulfate [endoplasmic reticulum]
   Genes: PIGZ

34. (arm)
   glycophosphatidylinositol-(GPI)-anchored-protein-precursor + mem2emgacpail heparan sulfate => pmet_HMR_8407  (endoplasmic reticulum)
   Genes: PIGS or PIGU or PIGT or PIGK or GPAA1

35. (No1)
   7.0146e-10 prot_Q96S52 [extracellular] + pmet_HMR_8407 [endoplasmic reticulum] => gpi [endoplasmic reticulum] + mem2emgacpail [endoplasmic reticulum]
   Genes: PIGS

36. (No2)
   7.0146e-10 prot_Q9H490 [extracellular] + pmet_HMR_8407 [endoplasmic reticulum] => gpi [endoplasmic reticulum] + mem2emgacpail [endoplasmic reticulum]
   Genes: PIGU

37. (No3)
   7.0146e-10 prot_Q969N2 [extracellular] + pmet_HMR_8407 [endoplasmic reticulum] => gpi [endoplasmic reticulum] + mem2emgacpail [endoplasmic reticulum]
   Genes: PIGT

38. (No4)
   7.0146e-10 prot_Q92643 [extracellular] + pmet_HMR_8407 [endoplasmic reticulum] => gpi [endoplasmic reticulum] + mem2emgacpail [endoplasmic reticulum]
   Genes: PIGK

39. (No5)
   7.0146e-10 prot_O43292 [extracellular] + pmet_HMR_8407 [endoplasmic reticulum] => gpi [endoplasmic reticulum] + mem2emgacpail [endoplasmic reticulum]
   Genes: GPAA1

40. (arm)
   em2emgacpail heparan sulfate + PE-LD pool => pmet_HMR_8398  (endoplasmic reticulum)
   Genes: PIGF or PIGG

41. (No1)
   2.8935e-08 prot_Q07326 [extracellular] + pmet_HMR_8398 [endoplasmic reticulum] => 1,2-diacylglycerol-LD-PE pool [endoplasmic reticulum] + gpi heparan sulfate [endoplasmic reticulum]
   Genes: PIGF

42. (No2)
   2.8935e-08 prot_Q5H8A4 [extracellular] + pmet_HMR_8398 [endoplasmic reticulum] => 1,2-diacylglycerol-LD-PE pool [endoplasmic reticulum] + gpi heparan sulfate [endoplasmic reticulum]
   Genes: PIGG

43. (arm)
   em2emgacpail heparan sulfate + glycophosphatidylinositol-(GPI)-anchored-protein-precursor => pmet_HMR_8402  (endoplasmic reticulum)
   Genes: PIGS or PIGU or PIGT or PIGK or GPAA1

44. (No1)
   pmet_HMR_8402 [endoplasmic reticulum] + 7.0146e-10 prot_Q96S52 [extracellular] => em2emgacpail [endoplasmic reticulum] + gpi [endoplasmic reticulum]
   Genes: PIGS

45. (No1)
   em2emgacpail [endoplasmic reticulum] + H2O [endoplasmic reticulum] + 2.2011e-08 prot_Q75T13 [extracellular] => dem2emgacpail [endoplasmic reticulum] + H+ [endoplasmic reticulum] + palmitate [endoplasmic reticulum]
   Genes: PGAP1

46. (No2)
   pmet_HMR_8402 [endoplasmic reticulum] + 7.0146e-10 prot_Q9H490 [extracellular] => em2emgacpail [endoplasmic reticulum] + gpi [endoplasmic reticulum]
   Genes: PIGU

47. (No3)
   pmet_HMR_8402 [endoplasmic reticulum] + 7.0146e-10 prot_Q969N2 [extracellular] => em2emgacpail [endoplasmic reticulum] + gpi [endoplasmic reticulum]
   Genes: PIGT

48. (No4)
   pmet_HMR_8402 [endoplasmic reticulum] + 7.0146e-10 prot_Q92643 [extracellular] => em2emgacpail [endoplasmic reticulum] + gpi [endoplasmic reticulum]
   Genes: PIGK

49. (No5)
   pmet_HMR_8402 [endoplasmic reticulum] + 7.0146e-10 prot_O43292 [extracellular] => em2emgacpail [endoplasmic reticulum] + gpi [endoplasmic reticulum]
   Genes: GPAA1

50. (No2)
   pmet_HMR_8393 [endoplasmic reticulum] + 2.8935e-08 prot_Q8TEQ8 [extracellular] => 1,2-diacylglycerol-LD-PE pool [endoplasmic reticulum] + em3gacpail heparan sulfate [endoplasmic reticulum]
   Genes: PIGO

51. (No3)
   pmet_HMR_8393 [endoplasmic reticulum] + 2.8935e-08 prot_Q5H8A4 [extracellular] => 1,2-diacylglycerol-LD-PE pool [endoplasmic reticulum] + em3gacpail heparan sulfate [endoplasmic reticulum]
   Genes: PIGG

52. (No1)
   m3gacpail heparan sulfate [endoplasmic reticulum] + PE-LD pool [endoplasmic reticulum] + 2.8935e-08 prot_O95427 [extracellular] => 1,2-diacylglycerol-LD-PE pool [endoplasmic reticulum] + m2emgacpail heparan sulfate [endoplasmic reticulum]
   Genes: PIGN

53. (No1)
   dolichyl-phosphate-D-mannose [endoplasmic reticulum] + m2emgacpail heparan sulfate [endoplasmic reticulum] + 5.0875e-08 prot_Q86VD9 [extracellular] => dolichyl-phosphate [endoplasmic reticulum] + m3emgacpail heparan sulfate [endoplasmic reticulum]
   Genes: PIGZ

54. (arm)
   m3emgacpail heparan sulfate + PE-LD pool => pmet_HMR_8401  (endoplasmic reticulum)
   Genes: PIGF or PIGO or PIGG

55. (No1)
   2.8935e-08 prot_Q07326 [extracellular] + pmet_HMR_8401 [endoplasmic reticulum] => 1,2-diacylglycerol-LD-PE pool [endoplasmic reticulum] + mem2emgacpail heparan sulfate [endoplasmic reticulum]
   Genes: PIGF

56. (No2)
   2.8935e-08 prot_Q8TEQ8 [extracellular] + pmet_HMR_8401 [endoplasmic reticulum] => 1,2-diacylglycerol-LD-PE pool [endoplasmic reticulum] + mem2emgacpail heparan sulfate [endoplasmic reticulum]
   Genes: PIGO

57. (No3)
   2.8935e-08 prot_Q5H8A4 [extracellular] + pmet_HMR_8401 [endoplasmic reticulum] => 1,2-diacylglycerol-LD-PE pool [endoplasmic reticulum] + mem2emgacpail heparan sulfate [endoplasmic reticulum]
   Genes: PIGG

58. (arm)
   m2emgacpail heparan sulfate + PE-LD pool => pmet_HMR_8396  (endoplasmic reticulum)
   Genes: PIGF or PIGO or PIGG

59. (No1)
   2.8935e-08 prot_Q07326 [extracellular] + pmet_HMR_8396 [endoplasmic reticulum] => 1,2-diacylglycerol-LD-PE pool [endoplasmic reticulum] + em2emgacpail heparan sulfate [endoplasmic reticulum]
   Genes: PIGF

60. (No2)
   2.8935e-08 prot_Q8TEQ8 [extracellular] + pmet_HMR_8396 [endoplasmic reticulum] => 1,2-diacylglycerol-LD-PE pool [endoplasmic reticulum] + em2emgacpail heparan sulfate [endoplasmic reticulum]
   Genes: PIGO

61. (No3)
   2.8935e-08 prot_Q5H8A4 [extracellular] + pmet_HMR_8396 [endoplasmic reticulum] => 1,2-diacylglycerol-LD-PE pool [endoplasmic reticulum] + em2emgacpail heparan sulfate [endoplasmic reticulum]
   Genes: PIGG

62. (arm)
   glycophosphatidylinositol-(GPI)-anchored-protein-precursor + m3gacpail heparan sulfate => pmet_HMR_8406  (endoplasmic reticulum)
   Genes: PIGS or PIGU or PIGT or PIGK or GPAA1

63. (No1)
   7.0146e-10 prot_Q96S52 [extracellular] + pmet_HMR_8406 [endoplasmic reticulum] => gpi [endoplasmic reticulum] + m3gacpail [endoplasmic reticulum]
   Genes: PIGS

64. (No2)
   7.0146e-10 prot_Q9H490 [extracellular] + pmet_HMR_8406 [endoplasmic reticulum] => gpi [endoplasmic reticulum] + m3gacpail [endoplasmic reticulum]
   Genes: PIGU

65. (No3)
   7.0146e-10 prot_Q969N2 [extracellular] + pmet_HMR_8406 [endoplasmic reticulum] => gpi [endoplasmic reticulum] + m3gacpail [endoplasmic reticulum]
   Genes: PIGT

66. (No4)
   7.0146e-10 prot_Q92643 [extracellular] + pmet_HMR_8406 [endoplasmic reticulum] => gpi [endoplasmic reticulum] + m3gacpail [endoplasmic reticulum]
   Genes: PIGK

67. (No5)
   7.0146e-10 prot_O43292 [extracellular] + pmet_HMR_8406 [endoplasmic reticulum] => gpi [endoplasmic reticulum] + m3gacpail [endoplasmic reticulum]
   Genes: GPAA1

68. (No1)
   m2gacpail heparan sulfate [endoplasmic reticulum] + PE-LD pool [endoplasmic reticulum] + 2.8935e-08 prot_O95427 [extracellular] => 1,2-diacylglycerol-LD-PE pool [endoplasmic reticulum] + memgacpail heparan sulfate [endoplasmic reticulum]
   Genes: PIGN

69. (No1)
   dolichyl-phosphate-D-mannose [endoplasmic reticulum] + memgacpail heparan sulfate [endoplasmic reticulum] + 5.0875e-08 prot_Q92521 [extracellular] => dolichyl-phosphate [endoplasmic reticulum] + m2emgacpail heparan sulfate [endoplasmic reticulum]
   Genes: PIGB

70. (No1)
   mgacpail heparan sulfate [endoplasmic reticulum] + PE-LD pool [endoplasmic reticulum] + 2.8935e-08 prot_O95427 [extracellular] => 1,2-diacylglycerol-LD-PE pool [endoplasmic reticulum] + emgacpail heparan sulfate [endoplasmic reticulum]
   Genes: PIGN

71. (No1)
   dolichyl-phosphate-D-mannose [endoplasmic reticulum] + emgacpail heparan sulfate [endoplasmic reticulum] + 5.0875e-08 prot_Q9NUD9 [extracellular] => dolichyl-phosphate [endoplasmic reticulum] + memgacpail heparan sulfate [endoplasmic reticulum]
   Genes: PIGV

72. (No2)
   pmet_HMR_8383 [endoplasmic reticulum] + 5.0875e-08 prot_Q8TBF5 [extracellular] => dolichyl-phosphate [endoplasmic reticulum] + mgacpail heparan sulfate [endoplasmic reticulum]
   Genes: PIGX

73. (No2)
   0.00029869 prot_Q14442 [extracellular] + pmet_HMR_7185 [endoplasmic reticulum] => H+ [endoplasmic reticulum] + N-acetyl-D-glucosaminylphosphatidylinositol [endoplasmic reticulum] + UDP [endoplasmic reticulum]
   Genes: PIGH

74. (No3)
   0.00029869 prot_Q92535 [extracellular] + pmet_HMR_7185 [endoplasmic reticulum] => H+ [endoplasmic reticulum] + N-acetyl-D-glucosaminylphosphatidylinositol [endoplasmic reticulum] + UDP [endoplasmic reticulum]
   Genes: PIGC

75. (No4)
   2.4155e-07 prot_Q15034 [extracellular] + pmet_HMR_7185 [endoplasmic reticulum] => H+ [endoplasmic reticulum] + N-acetyl-D-glucosaminylphosphatidylinositol [endoplasmic reticulum] + UDP [endoplasmic reticulum]
   Genes: HERC3

76. (No5)
   0.00029869 prot_Q96I23 [extracellular] + pmet_HMR_7185 [endoplasmic reticulum] => H+ [endoplasmic reticulum] + N-acetyl-D-glucosaminylphosphatidylinositol [endoplasmic reticulum] + UDP [endoplasmic reticulum]
   Genes: PYURF

77. (No6)
   0.00029869 prot_P37287 [extracellular] + pmet_HMR_7185 [endoplasmic reticulum] => H+ [endoplasmic reticulum] + N-acetyl-D-glucosaminylphosphatidylinositol [endoplasmic reticulum] + UDP [endoplasmic reticulum]
   Genes: PIGA

78. (No7)
   0.00029869 prot_P57054 [extracellular] + pmet_HMR_7185 [endoplasmic reticulum] => H+ [endoplasmic reticulum] + N-acetyl-D-glucosaminylphosphatidylinositol [endoplasmic reticulum] + UDP [endoplasmic reticulum]
   Genes: PIGP

Genes: PIGW, PIGQ, PIGH, PIGC, HERC3, PYURF, PIGA, PIGP, PIGL, PIGM, PIGX, PIGV, PIGB, PIGZ, PIGN, PIGF, PIGO, PIGG, PIGS, PIGU, PIGT, PIGK, GPAA1, PGAP1